Folate biosynthesis - Francisella tularensis subsp. holarctica F92
KEGG pathway fts00790
Organism: Francisella tularensis subsp. holarctica F92 (Prokaryotes > Bacteria > other Gammaproteobacteria > Francisella)
Genes are placed on KEGG's reference pathway by orthology. The organism may not use every step.
Only part of this genome's gene assignments is listed here.
Class: Metabolism > Metabolism of cofactors and vitamins

Tetrahydrofolate biosynthesis, GTP => THF (module M00126, partly present)
1) GTP => Formamidopyrimidine nucleoside triphosphate. GTP + H2O <=> Formamidopyrimidine nucleoside triphosphate (R00428, EC 3.5.4.16). Catalysed by GTP cyclohydrolase IA: folE (F92_06950).
2) Formamidopyrimidine nucleoside triphosphate => 2,5-Diaminopyrimidine nucleoside triphosphate. Formamidopyrimidine nucleoside triphosphate + H2O <=> 2,5-Diaminopyrimidine nucleoside triphosphate + Formate (R05046, EC 3.5.4.16). Catalysed by GTP cyclohydrolase IA: folE.
3) 2,5-Diaminopyrimidine nucleoside triphosphate <=> 2,5-Diamino-6-(5'-triphosphoryl-3',4'-trihydroxy-2'-oxopentyl)-amino-4-oxopyrimidine (R05048, EC 3.5.4.16). Catalysed by GTP cyclohydrolase IA: folE.
4) 2,5-Diamino-6-(5'-triphosphoryl-3',4'-trihydroxy-2'-oxopentyl)-amino-4-oxopyrimidine => 7,8-Dihydroneopterin 3'-triphosphate. 7,8-Dihydroneopterin 3'-triphosphate + H2O <=> 2,5-Diamino-6-(5'-triphosphoryl-3',4'-trihydroxy-2'-oxopentyl)-amino-4-oxopyrimidine (R04639, EC 3.5.4.16). Catalysed by GTP cyclohydrolase IA: folE.
5) 7,8-Dihydroneopterin 3'-triphosphate => Dihydroneopterin phosphate. Reaction R04638.
6) Dihydroneopterin phosphate => 7,8-Dihydroneopterin. Reaction R04621.
7) 7,8-Dihydroneopterin => 6-(Hydroxymethyl)-7,8-dihydropterin. 7,8-Dihydroneopterin <=> Glycolaldehyde + 6-(Hydroxymethyl)-7,8-dihydropterin (R03504, EC 4.1.2.25). Catalysed by 7,8-dihydroneopterin aldolase/epimerase/oxygenase: F92_07015.
8) 6-(Hydroxymethyl)-7,8-dihydropterin => 6-Hydroxymethyl-7,8-dihydropterin diphosphate. ATP + 6-(Hydroxymethyl)-7,8-dihydropterin <=> AMP + 6-Hydroxymethyl-7,8-dihydropterin diphosphate (R03503, EC 2.7.6.3). Catalysed by 2-amino-4-hydroxy-6-hydroxymethyldihydropteridine diphosphokinase / dihydropteroate synthase: F92_07020.
9) From the product of step 7: 6-(Hydroxymethyl)-7,8-dihydropterin => Dihydropteroate. 6-(Hydroxymethyl)-7,8-dihydropterin + 4-Aminobenzoate <=> Dihydropteroate + H2O (R03066, EC 2.5.1.15). Catalysed by 2-amino-4-hydroxy-6-hydroxymethyldihydropteridine diphosphokinase / dihydropteroate synthase: F92_07020.
10) From the product of step 8: 6-Hydroxymethyl-7,8-dihydropterin diphosphate => Dihydropteroate. 6-Hydroxymethyl-7,8-dihydropterin diphosphate + 4-Aminobenzoate <=> Diphosphate + Dihydropteroate (R03067, EC 2.5.1.15). Catalysed by 2-amino-4-hydroxy-6-hydroxymethyldihydropteridine diphosphokinase / dihydropteroate synthase: F92_07020.
11) Dihydropteroate => Dihydrofolate. ATP + Dihydropteroate + L-Glutamate <=> ADP + Orthophosphate + Dihydrofolate (R02237, EC 6.3.2.12, 6.3.2.17). Catalysed by dihydrofolate synthase / folylpolyglutamate synthase: F92_07250.
12) Dihydrofolate <=> Tetrahydrofolate. Tetrahydrofolate + NAD+ <=> Dihydrofolate + NADH + H+ (R00936, EC 1.5.1.3). Catalysed by dihydrofolate reductase: F92_01240. Alternatively: Tetrahydrofolate + NADP+ <=> Dihydrofolate + NADPH + H+ (R00939, EC 1.5.1.3). Catalysed by dihydrofolate reductase: F92_01240.

Further reactions
* GTP => 2,5-Diamino-6-(5-phospho-D-ribosylamino)pyrimidin-4(3H)-one. GTP + 4 H2O <=> Formate + 2,5-Diamino-6-(5-phospho-D-ribosylamino)pyrimidin-4(3H)-one + 2 Orthophosphate (R00425, EC 3.5.4.25). Catalysed by 3,4-dihydroxy 2-butanone 4-phosphate synthase / GTP cyclohydrolase II: F92_00430.
* 7,8-Dihydroneopterin => 7,8-Dihydroxanthopterin. 7,8-Dihydroneopterin + Oxygen <=> 7,8-Dihydroxanthopterin + Formate + Glycolaldehyde (R11037, EC 1.13.11.81). Catalysed by 7,8-dihydroneopterin aldolase/epimerase/oxygenase: F92_07015.
* 7,8-Dihydroneopterin <=> 7,8-Dihydromonapterin (R11073, EC 5.1.99.8). Catalysed by 7,8-dihydroneopterin aldolase/epimerase/oxygenase: F92_07015.
* Dihydrofolate <=> Folate. Dihydrofolate + NAD+ <=> Folate + NADH + H+ (R02235, EC 1.5.1.3). Catalysed by dihydrofolate reductase: F92_01240.
* Folate => Tetrahydrofolate. Tetrahydrofolate + 2 NAD+ <=> Folate + 2 NADH + 2 H+ (R00937, EC 1.5.1.3). Catalysed by dihydrofolate reductase: F92_01240.
* Tetrahydrofolate <=> THF-L-glutamate. ATP + Tetrahydrofolate + L-Glutamate <=> ADP + Orthophosphate + THF-L-glutamate (R00942, EC 6.3.2.17). Catalysed by dihydrofolate synthase / folylpolyglutamate synthase: F92_07250.
* Folate => Tetrahydrofolate. Tetrahydrofolate + 2 NADP+ <=> Folate + 2 NADPH + 2 H+ (R00940, EC 1.5.1.3). Catalysed by dihydrofolate reductase: F92_01240.
* Dihydrofolate <=> Folate. Dihydrofolate + NADP+ <=> Folate + NADPH + H+ (R02236, EC 1.5.1.3). Catalysed by dihydrofolate reductase: F92_01240.
* 7,8-Dihydrobiopterin => Tetrahydrobiopterin. Tetrahydrobiopterin + NADP+ <=> 7,8-Dihydrobiopterin + NADPH + H+ (R11765, EC 1.5.1.3). Catalysed by dihydrofolate reductase: F92_01240.
* Chorismate => 4-Amino-4-deoxychorismate. Chorismate + L-Glutamine <=> 4-Amino-4-deoxychorismate + L-Glutamate (R01716, EC 2.6.1.85). Catalysed by para-aminobenzoate synthetase / 4-amino-4-deoxychorismate lyase: F92_07005.
* 4-Amino-4-deoxychorismate => 4-Aminobenzoate. 4-Amino-4-deoxychorismate <=> 4-Aminobenzoate + Pyruvate (R05553, EC 4.1.3.38). Catalysed by para-aminobenzoate synthetase / 4-amino-4-deoxychorismate lyase: F92_07005.
* THF-polyglutamate <=> THF-polyglutamate. ATP + THF-polyglutamate(n) + L-Glutamate <=> ADP + Orthophosphate + THF-polyglutamate(n+1) (R04241, EC 6.3.2.17). Catalysed by dihydrofolate synthase / folylpolyglutamate synthase: F92_07250.
